Cardiolipin Biosynthesis CL(18:4(6Z,9Z,12Z,15Z)/18:2(9Z,12Z)/20:2(11Z,14Z)/22:5(7Z,10Z,13Z,16Z,19Z)) (SMP0219936)

Organism: Homo sapiens
Category: Metabolite Pathway / Metabolic

Summary
Cardiolipin (CL) is an important component of the inner mitochondrial membrane where it constitutes about 20% of the total lipid composition. It is essential for the optimal function of numerous enzymes that are involved in mitochondrial energy metabolism (Wikipedia). Cardiolipin biosynthesis occurs mainly in the mitochondria, but there also exists an alternative synthesis route for CDP-diacylglycerol that takes place in the endoplasmic reticulum. This second route may supplement this pathway. All membrane-localized enzymes are coloured dark green in the image. First, dihydroxyacetone phosphate (or glycerone phosphate) from glycolysis is used by the cytosolic enzyme glycerol-3-phosphate dehydrogenase [NAD(+)] to synthesize sn-glycerol 3-phosphate. Second, the mitochondrial outer membrane enzyme glycerol-3-phosphate acyltransferase esterifies an acyl-group to the sn-1 position of sn-glycerol 3-phosphate to form 1-acyl-sn-glycerol 3-phosphate (lysophosphatidic acid or LPA). Third, the enzyme 1-acyl-sn-glycerol-3-phosphate acyltransferase converts LPA into phosphatidic acid (PA or 1,2-diacyl-sn-glycerol 3-phosphate) by esterifying an acyl-group to the sn-2 position of the glycerol backbone. PA is then transferred to the inner mitochondrial membrane to continue cardiolipin synthesis. Fourth, magnesium-dependent phosphatidate cytidylyltransferase catalyzes the conversion of PA into CDP-diacylglycerol. Fifth, CDP-diacylglycerol--glycerol-3-phosphate 3-phosphatidyltransferase synthesizes phosphatidylglycerophosphate (PGP). Sixth, phosphatidylglycerophosphatase and protein-tyrosine phosphatase dephosphorylates PGP to form phosphatidylglycerol (PG). Last, cardiolipin synthase catalyzes the synthesis of cardiolipin by transferring a phosphatidyl group from a second CDP-diacylglycerol to PG. It requires a divalent metal cation cofactor.

Reactions among these elements
1. Dihydroxyacetone phosphate + NADH => Glycerol 3-phosphate + NAD; catalyst: Glycerol-3-phosphate dehydrogenase [NAD(+)], cytoplasmic (GPD1)
2. Stearidonoyl-CoA + Glycerol 3-phosphate => Coenzyme A + LysoPA(18:4(6Z,9Z,12Z,15Z)/0:0); catalyst: Glycerol-3-phosphate acyltransferase (GPAM)

Proteins
Glycerol-3-phosphate dehydrogenase [NAD(+)], cytoplasmic (GPD1, P21695); 1-Acyl-sn-glycerol-3-phosphate acyltransferase epsilon (AGPAT5, Q9NUQ2); Phosphatidate cytidylyltransferase 2 (CDS2, O95674); CDP-diacylglycerol--glycerol-3-phosphate 3-phosphatidyltransferase, mitochondrial (PGS1, Q32NB8); Phosphatidylglycerophosphatase and protein-tyrosine phosphatase 1 (PTPMT1, Q8WUK0); Cardiolipin synthase (CRLS1, Q9UJA2); Glycerol-3-phosphate acyltransferase

Genes in the diagram
GPAM

Metabolites
Coenzyme A; Cytidine monophosphate; Cytidine triphosphate; Dihydroxyacetone phosphate; Glycerol 3-phosphate; Hydrogen Ion; Linoleoyl-CoA; LysoPA(18:4(6Z,9Z,12Z,15Z)/0:0); NAD; NADH; PA(18:4(6Z,9Z,12Z,15Z)/18:2(9Z,12Z)); PG(16:0/16:0); Phosphate; Pyrophosphate; Stearidonoyl-CoA; Water

References
PMID 16678169, PMID 21173190, PMID 22409430, PMID 16460752, PMID 24549054, PMID 7772607, PMID 14702039, PMID 17974005